Threonine and Lysine Metabolism in an organism or community that the file does not name
Subsystem of P3_G8 (Mvgnu/glyclact), a genome-scale metabolic model of an organism or community that the file does not name. It holds 18 reactions and 23 genes.
The model file names no subsystems; reactions are grouped by the subsystem or pathway that their identifiers have in BiGG, VMH, KEGG or MetaCyc, so a group may be only a fragment of its pathway.

1. Aminopropanol dehydrogenase reversible, EC 1.1.1.75, 2.3.1.37
   Aminoacetone + H+ + NADH <-> 1-Aminopropan-2-ol + NAD+  (cytosol)
   Rhea 16517, 16518; KEGG R03759; MetaNetX MNXR95894

2. Aspartate kinase, EC 2.7.2.4
   L-Aspartate + ATP <-> 4-Phospho-L-aspartate + ADP  (cytosol)
   Genes: MAJGOJGM_01616
   Rhea 23776, 23777; KEGG R00480; MetaNetX MNXR96085

3. Aspartate-semialdehyde dehydrogenase, EC 1.2.1.11
   L-Aspartate 4-semialdehyde + NADP+ + Phosphate <-> 4-Phospho-L-aspartate + H+ + NADPH  (cytosol)
   Genes: MAJGOJGM_01617
   Rhea 24284, 24285; KEGG R02291; MetaNetX MNXR96039

4. L-allo-threonine dehydrogenase, EC 1.1.1.381
   L-Allo-threonine + NADP+ <-> L-2-Amino-3-oxobutanoate + H+ + NADPH  (cytosol)
   Genes: MAJGOJGM_03566
   Rhea 30055, 30056; KEGG R10851; MetaNetX MNXR96121

5. Homoserine dehydrogenase (NADPH), EC 1.1.1.3
   L-Homoserine + NADP+ <-> L-Aspartate 4-semialdehyde + H+ + NADPH  (cytosol)
   Genes: MAJGOJGM_05231
   Rhea 15761, 15762; KEGG R01775; MetaNetX MNXR100734

6. Dihydrodipicolinate synthase
   L-Aspartate 4-semialdehyde + Pyruvate -> 2,3-Dihydrodipicolinate + 2 H2O + H+  (cytosol)
   Genes: MAJGOJGM_01107 or MAJGOJGM_02830 or MAJGOJGM_05913 or MAJGOJGM_06779
   Rhea 14845, 14846; MetaNetX MNXR125801

7. Dihydrodipicolinate reductase (NADPH), EC 1.3.1.26
   2,3-Dihydrodipicolinate + H+ + NADPH -> NADP+ + 2,3,4,5-Tetrahydrodipicolinate  (cytosol)
   Genes: MAJGOJGM_02873
   MetaNetX MNXR134418

8. Tetrahydrodipicolinate succinylase, EC 2.3.1.117
   H2O + Succinyl-CoA + 2,3,4,5-Tetrahydrodipicolinate -> CoA + N-Succinyl-2-L-amino-6-oxoheptanedioate  (cytosol)
   Genes: MAJGOJGM_00325 or MAJGOJGM_03128
   Rhea 17325, 17326; KEGG R04365; MetaNetX MNXR104806

9. Succinyldiaminopimelate transaminase, EC 2.6.1.17
   2-Oxoglutarate + N-Succinyl-LL-2,6-diaminoheptanedioate <-> L-Glutamate + N-Succinyl-2-L-amino-6-oxoheptanedioate  (cytosol)
   Genes: MAJGOJGM_02141 or MAJGOJGM_03465 or MAJGOJGM_03735
   Rhea 11960, 11961; KEGG R04475; MetaNetX MNXR104301

10. Homoserine kinase, EC 2.7.1.39
   ATP + L-Homoserine -> ADP + H+ + O-Phospho-L-homoserine  (cytosol)
   Genes: MAJGOJGM_05229
   Rhea 13985, 13986; KEGG R01771; MetaNetX MNXR100737

11. Threonine synthase, EC 4.2.3.1
   H2O + O-Phospho-L-homoserine -> Phosphate + L-Threonine  (cytosol)
   Genes: MAJGOJGM_05230
   Rhea 10840, 10841; KEGG R01466; MetaNetX MNXR104846

12. Threonine aldolase, EC 4.1.2.48, 4.1.2.5
   L-Threonine -> Acetaldehyde + Glycine  (cytosol)
   Genes: MAJGOJGM_02345
   Rhea 19625, 19626; KEGG R00751; MetaNetX MNXR104833

13. Phospho-L-threonine phosphatase (periplasmic), EC 3.1.3
   H2O + L-Threonine O-3-phosphate -> Phosphate + L-Threonine  (periplasm)
   Genes: MAJGOJGM_01883
   Rhea 30579, 30580; MetaNetX MNXR103332

14. Succinyl-diaminopimelate desuccinylase, EC 3.5.1.18
   H2O + N-Succinyl-LL-2,6-diaminoheptanedioate -> LL-2,6-Diaminoheptanedioate + Succinate  (cytosol)
   Genes: MAJGOJGM_01435 or MAJGOJGM_03129
   Rhea 22608, 22609; KEGG R02734; MetaNetX MNXR104300

15. Diaminopimelate epimerase, EC 5.1.1.7
   LL-2,6-Diaminoheptanedioate <-> Meso-2,6-Diaminoheptanedioate  (cytosol)
   Genes: MAJGOJGM_02797
   Rhea 15393, 15394; KEGG R02735; MetaNetX MNXR97143

16. Diaminopimelate decarboxylase, EC 4.1.1.20
   Meso-2,6-Diaminoheptanedioate + H+ -> CO2 + L-Lysine  (cytosol)
   Genes: MAJGOJGM_05232
   Rhea 15101, 15102; KEGG R00451; MetaNetX MNXR97141

17. Lysine decarboxylase, EC 4.1.1.18
   H+ + L-Lysine -> 1,5-Diaminopentane + CO2  (cytosol)
   Genes: MAJGOJGM_03130
   Rhea 22352, 22353; KEGG R00462; MetaNetX MNXR101256

18. L-allo-Threonine Aldolase
   L-Allo-threonine -> Acetaldehyde + Glycine  (cytosol)
   Genes: MAJGOJGM_02345

Genes: MAJGOJGM_01617, MAJGOJGM_01616, MAJGOJGM_03566, MAJGOJGM_05232, MAJGOJGM_02797, MAJGOJGM_02873, MAJGOJGM_01107, MAJGOJGM_02830, MAJGOJGM_05913, MAJGOJGM_06779, MAJGOJGM_05231, MAJGOJGM_05229, MAJGOJGM_03130, MAJGOJGM_01883, MAJGOJGM_01435, MAJGOJGM_03129, MAJGOJGM_02141, MAJGOJGM_03465, MAJGOJGM_03735, MAJGOJGM_00325, MAJGOJGM_03128, MAJGOJGM_02345, MAJGOJGM_05230